Tyrosine metabolism in Lactobacillus parabuchneri FAM21731
Subsystem of EMBL GEMs Lactobacillus parabuchneri FAM21731, a genome-scale metabolic model of Lactobacillus parabuchneri FAM21731. It holds 3 reactions and 2 genes.
The model file names no subsystems; reactions are grouped by the subsystem or pathway that their identifiers have in BiGG, VMH, KEGG or MetaCyc, so a group may be only a fragment of its pathway.

1. 4 carboxy 2 hydroxymuconate 6 semialdehyde dehydrogenase (4C2HM6SADH), EC 1.2.1.60
   H2O + NAD+ + 2-Hydroxy-5-carboxymethylmuconate-Semialdehyde -> 2 H+ + NADH + 5-Carboxymethyl-2-hydroxymuconate  (cytosol)

2. 2-hydroxyhepta-2,4-diene-1,7-dioate isomerase (HHDDI)
   2-Hydroxyhepta-2-4-dienedioate <-> 2-Oxohept-3-ene-1,7-dioate  (cytosol)
   Genes: ILQ00_RS06690 [WP_057910649_1]

3. 2-oxo-hept-3-ene-1,7-dioate hydratase (OHEDH), EC 4.2.1.-
   H2O + 2-Oxohept-3-ene-1,7-dioate -> 2,4-Dihydroxyhept-2-enedioate  (cytosol)
   Genes: ILQ00_RS00550 [WP_057910100_1]